Reactions with no subsystem in Escherichia coli str. K-12 substr. MG1655 (part 86 of 91)
Subsystem of iML1515_RBA (SchubertP/DeleteriousGenes), a genome-scale metabolic model of Escherichia coli str. K-12 substr. MG1655. It holds 5462 reactions and 1613 genes.

- macromolecule b1377 (P77747) [outer membrane] + 47.52 rev efficiency PNTOtex_iso3_enzyme [cytosol] => 0.377 compartment density for om [outer membrane] + 0.377 compartment density for cell [cell]. PNTOtex_iso3_enzyme concentration (µmol), encoded by ompN.
- macromolecule b1377 (P77747) [outer membrane] + 47.52 rev efficiency L_LACtex_iso3_enzyme [cytosol] => 0.377 compartment density for om [outer membrane] + 0.377 compartment density for cell [cell]. L_LACtex_iso3_enzyme concentration (µmol), encoded by ompN.
- 3 macromolecule b2215 (P06996) [outer membrane] + 435.6 rev efficiency 5DGLCNtex_iso4_enzyme [cytosol] => 1.101 compartment density for om [outer membrane] + 1.101 compartment density for cell [cell]. 5DGLCNtex_iso4_enzyme concentration (µmol), encoded by ompC.
- macromolecule b1377 (P77747) [outer membrane] + 47.52 rev efficiency LALALGLUtex_iso3_enzyme [cytosol] => 0.377 compartment density for om [outer membrane] + 0.377 compartment density for cell [cell]. LALALGLUtex_iso3_enzyme concentration (µmol), encoded by ompN.
- 3 macromolecule b0929 (P02931) [outer membrane] + 900 fwd efficiency PItex_iso2_enzyme [cytosol] + 435.6 rev efficiency PItex_iso2_enzyme [cytosol] => 1.086 compartment density for om [outer membrane] + 1.086 compartment density for cell [cell]. PItex_iso2_enzyme concentration (µmol), encoded by ompF.
- macromolecule b1377 (P77747) [outer membrane] + 47.52 rev efficiency 5MTRtex_iso3_enzyme [cytosol] => 0.377 compartment density for om [outer membrane] + 0.377 compartment density for cell [cell]. 5MTRtex_iso3_enzyme concentration (µmol), encoded by ompN.
- 3 macromolecule b0929 (P02931) [outer membrane] + 1306.8 rev efficiency ACtex_iso2_enzyme [cytosol] => 1.086 compartment density for om [outer membrane] + 1.086 compartment density for cell [cell]. ACtex_iso2_enzyme concentration (µmol), encoded by ompF.
- 3 macromolecule b2215 (P06996) [outer membrane] + 900 fwd efficiency COBALT2tex_iso4_enzyme [cytosol] + 435.6 rev efficiency COBALT2tex_iso4_enzyme [cytosol] => 1.101 compartment density for om [outer membrane] + 1.101 compartment density for cell [cell]. COBALT2tex_iso4_enzyme concentration (µmol), encoded by ompC.
- 3 macromolecule b0929 (P02931) [outer membrane] + 435.6 rev efficiency CHLtex_iso2_enzyme [cytosol] => 1.086 compartment density for om [outer membrane] + 1.086 compartment density for cell [cell]. CHLtex_iso2_enzyme concentration (µmol), encoded by ompF.
- 3 macromolecule b2215 (P06996) [outer membrane] + 435.6 rev efficiency BTNtex_iso4_enzyme [cytosol] => 1.101 compartment density for om [outer membrane] + 1.101 compartment density for cell [cell]. BTNtex_iso4_enzyme concentration (µmol), encoded by ompC.
- 3 macromolecule b0241 (P02932) [outer membrane] + 110.88 rev efficiency GLYtex_iso1_enzyme [cytosol] => 1.053 compartment density for om [outer membrane] + 1.053 compartment density for cell [cell]. GLYtex_iso1_enzyme concentration (µmol), encoded by phoE.
- 3 macromolecule b2215 (P06996) [outer membrane] + 609.84 rev efficiency GLYBtex_iso4_enzyme [cytosol] => 1.101 compartment density for om [outer membrane] + 1.101 compartment density for cell [cell]. GLYBtex_iso4_enzyme concentration (µmol), encoded by ompC.
- 3 macromolecule b0929 (P02931) [outer membrane] + 586.08 rev efficiency DMStex_iso2_enzyme [cytosol] => 1.086 compartment density for om [outer membrane] + 1.086 compartment density for cell [cell]. DMStex_iso2_enzyme concentration (µmol), encoded by ompF.
- 3 macromolecule b0929 (P02931) [outer membrane] + 435.6 rev efficiency UDPACGALtex_iso2_enzyme [cytosol] => 1.086 compartment density for om [outer membrane] + 1.086 compartment density for cell [cell]. UDPACGALtex_iso2_enzyme concentration (µmol), encoded by ompF.
- 3 macromolecule b0929 (P02931) [outer membrane] + 586.08 rev efficiency CSNtex_iso2_enzyme [cytosol] => 1.086 compartment density for om [outer membrane] + 1.086 compartment density for cell [cell]. CSNtex_iso2_enzyme concentration (µmol), encoded by ompF.
- 3 macromolecule b0241 (P02932) [outer membrane] + 110.88 rev efficiency GLCNtex_iso1_enzyme [cytosol] => 1.053 compartment density for om [outer membrane] + 1.053 compartment density for cell [cell]. GLCNtex_iso1_enzyme concentration (µmol), encoded by phoE.
- 3 macromolecule b0929 (P02931) [outer membrane] + 586.08 rev efficiency CYSDtex_iso2_enzyme [cytosol] => 1.086 compartment density for om [outer membrane] + 1.086 compartment density for cell [cell]. CYSDtex_iso2_enzyme concentration (µmol), encoded by ompF.
- 3 macromolecule b0241 (P02932) [outer membrane] + 110.88 rev efficiency G3PItex_iso1_enzyme [cytosol] => 1.053 compartment density for om [outer membrane] + 1.053 compartment density for cell [cell]. G3PItex_iso1_enzyme concentration (µmol), encoded by phoE.
- 3 macromolecule b2215 (P06996) [outer membrane] + 435.6 rev efficiency AKGtex_iso4_enzyme [cytosol] => 1.101 compartment density for om [outer membrane] + 1.101 compartment density for cell [cell]. AKGtex_iso4_enzyme concentration (µmol), encoded by ompC.
- 3 macromolecule b0929 (P02931) [outer membrane] + 586.08 rev efficiency 5MTRtex_iso2_enzyme [cytosol] => 1.086 compartment density for om [outer membrane] + 1.086 compartment density for cell [cell]. 5MTRtex_iso2_enzyme concentration (µmol), encoded by ompF.
- 3 macromolecule b0929 (P02931) [outer membrane] + 586.08 rev efficiency TREtex_iso2_enzyme [cytosol] => 1.086 compartment density for om [outer membrane] + 1.086 compartment density for cell [cell]. TREtex_iso2_enzyme concentration (µmol), encoded by ompF.
- 3 macromolecule b2215 (P06996) [outer membrane] + 435.6 rev efficiency L_LACtex_iso4_enzyme [cytosol] => 1.101 compartment density for om [outer membrane] + 1.101 compartment density for cell [cell]. L_LACtex_iso4_enzyme concentration (µmol), encoded by ompC.
- 3 macromolecule b0929 (P02931) [outer membrane] + 435.6 rev efficiency MALDtex_iso2_enzyme [cytosol] => 1.086 compartment density for om [outer membrane] + 1.086 compartment density for cell [cell]. MALDtex_iso2_enzyme concentration (µmol), encoded by ompF.
- 3 macromolecule b0241 (P02932) [outer membrane] + 110.88 rev efficiency GLYBtex_iso1_enzyme [cytosol] => 1.053 compartment density for om [outer membrane] + 1.053 compartment density for cell [cell]. GLYBtex_iso1_enzyme concentration (µmol), encoded by phoE.
- macromolecule b1377 (P77747) [outer membrane] + 47.52 rev efficiency MNLtex_iso3_enzyme [cytosol] => 0.377 compartment density for om [outer membrane] + 0.377 compartment density for cell [cell]. MNLtex_iso3_enzyme concentration (µmol), encoded by ompN.
- 3 macromolecule b2215 (P06996) [outer membrane] + 609.84 rev efficiency 5MTRtex_iso4_enzyme [cytosol] => 1.101 compartment density for om [outer membrane] + 1.101 compartment density for cell [cell]. 5MTRtex_iso4_enzyme concentration (µmol), encoded by ompC.
- macromolecule b1377 (P77747) [outer membrane] + 47.52 rev efficiency GAMtex_iso3_enzyme [cytosol] => 0.377 compartment density for om [outer membrane] + 0.377 compartment density for cell [cell]. GAMtex_iso3_enzyme concentration (µmol), encoded by ompN.
- 3 macromolecule b0241 (P02932) [outer membrane] + 110.88 rev efficiency DHAtex_iso1_enzyme [cytosol] => 1.053 compartment density for om [outer membrane] + 1.053 compartment density for cell [cell]. DHAtex_iso1_enzyme concentration (µmol), encoded by phoE.
- 3 macromolecule b0241 (P02932) [outer membrane] + 110.88 rev efficiency 3HPPtex_iso1_enzyme [cytosol] => 1.053 compartment density for om [outer membrane] + 1.053 compartment density for cell [cell]. 3HPPtex_iso1_enzyme concentration (µmol), encoded by phoE.
- 3 macromolecule b2215 (P06996) [outer membrane] + 435.6 rev efficiency GTPtex_iso4_enzyme [cytosol] => 1.101 compartment density for om [outer membrane] + 1.101 compartment density for cell [cell]. GTPtex_iso4_enzyme concentration (µmol), encoded by ompC.
- macromolecule b1377 (P77747) [outer membrane] + 47.52 rev efficiency CYStex_iso3_enzyme [cytosol] => 0.377 compartment density for om [outer membrane] + 0.377 compartment density for cell [cell]. CYStex_iso3_enzyme concentration (µmol), encoded by ompN.
- 3 macromolecule b2215 (P06996) [outer membrane] + 609.84 rev efficiency THYMtex_iso4_enzyme [cytosol] => 1.101 compartment density for om [outer membrane] + 1.101 compartment density for cell [cell]. THYMtex_iso4_enzyme concentration (µmol), encoded by ompC.
- macromolecule b1377 (P77747) [outer membrane] + 47.52 rev efficiency PACALDtex_iso3_enzyme [cytosol] => 0.377 compartment density for om [outer membrane] + 0.377 compartment density for cell [cell]. PACALDtex_iso3_enzyme concentration (µmol), encoded by ompN.
- macromolecule b1377 (P77747) [outer membrane] + 47.52 rev efficiency XYLUtex_iso3_enzyme [cytosol] => 0.377 compartment density for om [outer membrane] + 0.377 compartment density for cell [cell]. XYLUtex_iso3_enzyme concentration (µmol), encoded by ompN.
- 3 macromolecule b0241 (P02932) [outer membrane] + 110.88 rev efficiency URAtex_iso1_enzyme [cytosol] => 1.053 compartment density for om [outer membrane] + 1.053 compartment density for cell [cell]. URAtex_iso1_enzyme concentration (µmol), encoded by phoE.
- 3 macromolecule b0241 (P02932) [outer membrane] + 110.88 rev efficiency FUSAtex_iso1_enzyme [cytosol] => 1.053 compartment density for om [outer membrane] + 1.053 compartment density for cell [cell]. FUSAtex_iso1_enzyme concentration (µmol), encoded by phoE.
- macromolecule b1377 (P77747) [outer membrane] + 98.1818 fwd efficiency CU2tex_iso3_enzyme [cytosol] + 47.52 rev efficiency CU2tex_iso3_enzyme [cytosol] => 0.377 compartment density for om [outer membrane] + 0.377 compartment density for cell [cell]. CU2tex_iso3_enzyme concentration (µmol), encoded by ompN.
- 3 macromolecule b0241 (P02932) [outer membrane] + 229.091 fwd efficiency Ktex_iso1_enzyme [cytosol] + 110.88 rev efficiency Ktex_iso1_enzyme [cytosol] => 1.053 compartment density for om [outer membrane] + 1.053 compartment density for cell [cell]. Ktex_iso1_enzyme concentration (µmol), encoded by phoE.
- macromolecule b1377 (P77747) [outer membrane] + 47.52 rev efficiency MALDtex_iso3_enzyme [cytosol] => 0.377 compartment density for om [outer membrane] + 0.377 compartment density for cell [cell]. MALDtex_iso3_enzyme concentration (µmol), encoded by ompN.
- 3 macromolecule b0929 (P02931) [outer membrane] + 435.6 rev efficiency THMtex_iso2_enzyme [cytosol] => 1.086 compartment density for om [outer membrane] + 1.086 compartment density for cell [cell]. THMtex_iso2_enzyme concentration (µmol), encoded by ompF.
- macromolecule b1377 (P77747) [outer membrane] + 47.52 rev efficiency LALADGLUtex_iso3_enzyme [cytosol] => 0.377 compartment density for om [outer membrane] + 0.377 compartment density for cell [cell]. LALADGLUtex_iso3_enzyme concentration (µmol), encoded by ompN.
- 3 macromolecule b2215 (P06996) [outer membrane] + 609.84 rev efficiency SUCRtex_iso4_enzyme [cytosol] => 1.101 compartment density for om [outer membrane] + 1.101 compartment density for cell [cell]. SUCRtex_iso4_enzyme concentration (µmol), encoded by ompC.
- 3 macromolecule b2215 (P06996) [outer membrane] + 435.6 rev efficiency GTHOXtex_iso4_enzyme [cytosol] => 1.101 compartment density for om [outer membrane] + 1.101 compartment density for cell [cell]. GTHOXtex_iso4_enzyme concentration (µmol), encoded by ompC.
- 3 macromolecule b0929 (P02931) [outer membrane] + 435.6 rev efficiency 5DGLCNtex_iso2_enzyme [cytosol] => 1.086 compartment density for om [outer membrane] + 1.086 compartment density for cell [cell]. 5DGLCNtex_iso2_enzyme concentration (µmol), encoded by ompF.
- macromolecule b1377 (P77747) [outer membrane] + 47.52 rev efficiency GSNtex_iso3_enzyme [cytosol] => 0.377 compartment density for om [outer membrane] + 0.377 compartment density for cell [cell]. GSNtex_iso3_enzyme concentration (µmol), encoded by ompN.
- 3 macromolecule b0929 (P02931) [outer membrane] + 435.6 rev efficiency PPTtex_iso2_enzyme [cytosol] => 1.086 compartment density for om [outer membrane] + 1.086 compartment density for cell [cell]. PPTtex_iso2_enzyme concentration (µmol), encoded by ompF.
- 3 macromolecule b2215 (P06996) [outer membrane] + 435.6 rev efficiency DOPAtex_iso4_enzyme [cytosol] => 1.101 compartment density for om [outer membrane] + 1.101 compartment density for cell [cell]. DOPAtex_iso4_enzyme concentration (µmol), encoded by ompC.
- 3 macromolecule b0929 (P02931) [outer membrane] + 435.6 rev efficiency BUTtex_iso2_enzyme [cytosol] => 1.086 compartment density for om [outer membrane] + 1.086 compartment density for cell [cell]. BUTtex_iso2_enzyme concentration (µmol), encoded by ompF.
- 3 macromolecule b0241 (P02932) [outer membrane] + 110.88 rev efficiency NO2tex_iso1_enzyme [cytosol] => 1.053 compartment density for om [outer membrane] + 1.053 compartment density for cell [cell]. NO2tex_iso1_enzyme concentration (µmol), encoded by phoE.
- 3 macromolecule b0929 (P02931) [outer membrane] + 435.6 rev efficiency GTHRDtex_iso2_enzyme [cytosol] => 1.086 compartment density for om [outer membrane] + 1.086 compartment density for cell [cell]. GTHRDtex_iso2_enzyme concentration (µmol), encoded by ompF.
- 3 macromolecule b2215 (P06996) [outer membrane] + 435.6 rev efficiency GAMtex_iso4_enzyme [cytosol] => 1.101 compartment density for om [outer membrane] + 1.101 compartment density for cell [cell]. GAMtex_iso4_enzyme concentration (µmol), encoded by ompC.
- macromolecule b1377 (P77747) [outer membrane] + 47.52 rev efficiency LYXtex_iso3_enzyme [cytosol] => 0.377 compartment density for om [outer membrane] + 0.377 compartment density for cell [cell]. LYXtex_iso3_enzyme concentration (µmol), encoded by ompN.
- 3 macromolecule b2215 (P06996) [outer membrane] + 435.6 rev efficiency DCMPtex_iso4_enzyme [cytosol] => 1.101 compartment density for om [outer membrane] + 1.101 compartment density for cell [cell]. DCMPtex_iso4_enzyme concentration (µmol), encoded by ompC.
- 3 macromolecule b0929 (P02931) [outer membrane] + 435.6 rev efficiency SO3tex_iso2_enzyme [cytosol] => 1.086 compartment density for om [outer membrane] + 1.086 compartment density for cell [cell]. SO3tex_iso2_enzyme concentration (µmol), encoded by ompF.
- 3 macromolecule b2215 (P06996) [outer membrane] + 609.84 rev efficiency THRtex_iso4_enzyme [cytosol] => 1.101 compartment density for om [outer membrane] + 1.101 compartment density for cell [cell]. THRtex_iso4_enzyme concentration (µmol), encoded by ompC.
- 3 macromolecule b0241 (P02932) [outer membrane] + 110.88 fwd efficiency FMNtex_iso1_enzyme [cytosol] => 1.053 compartment density for om [outer membrane] + 1.053 compartment density for cell [cell]. FMNtex_iso1_enzyme concentration (µmol), encoded by phoE.
- 3 macromolecule b2215 (P06996) [outer membrane] + 609.84 rev efficiency 4HOXPACDtex_iso4_enzyme [cytosol] => 1.101 compartment density for om [outer membrane] + 1.101 compartment density for cell [cell]. 4HOXPACDtex_iso4_enzyme concentration (µmol), encoded by ompC.
- macromolecule b1377 (P77747) [outer membrane] + 47.52 rev efficiency ASPtex_iso3_enzyme [cytosol] => 0.377 compartment density for om [outer membrane] + 0.377 compartment density for cell [cell]. ASPtex_iso3_enzyme concentration (µmol), encoded by ompN.
- 3 macromolecule b2215 (P06996) [outer membrane] + 609.84 rev efficiency ALLTNtex_iso4_enzyme [cytosol] => 1.101 compartment density for om [outer membrane] + 1.101 compartment density for cell [cell]. ALLTNtex_iso4_enzyme concentration (µmol), encoded by ompC.
- 3 macromolecule b0241 (P02932) [outer membrane] + 110.88 rev efficiency SBTtex_iso1_enzyme [cytosol] => 1.053 compartment density for om [outer membrane] + 1.053 compartment density for cell [cell]. SBTtex_iso1_enzyme concentration (µmol), encoded by phoE.
- 3 macromolecule b0241 (P02932) [outer membrane] + 110.88 rev efficiency PPAtex_iso1_enzyme [cytosol] => 1.053 compartment density for om [outer membrane] + 1.053 compartment density for cell [cell]. PPAtex_iso1_enzyme concentration (µmol), encoded by phoE.
- 3 macromolecule b0241 (P02932) [outer membrane] + 110.88 rev efficiency LALADGLUtex_iso1_enzyme [cytosol] => 1.053 compartment density for om [outer membrane] + 1.053 compartment density for cell [cell]. LALADGLUtex_iso1_enzyme concentration (µmol), encoded by phoE.
- 3 macromolecule b0241 (P02932) [outer membrane] + 110.88 rev efficiency CYStex_iso1_enzyme [cytosol] => 1.053 compartment density for om [outer membrane] + 1.053 compartment density for cell [cell]. CYStex_iso1_enzyme concentration (µmol), encoded by phoE.
- 3 macromolecule b0929 (P02931) [outer membrane] + 435.6 rev efficiency UDPGALtex_iso2_enzyme [cytosol] => 1.086 compartment density for om [outer membrane] + 1.086 compartment density for cell [cell]. UDPGALtex_iso2_enzyme concentration (µmol), encoded by ompF.
- 3 macromolecule b0241 (P02932) [outer membrane] + 110.88 rev efficiency TRPtex_iso1_enzyme [cytosol] => 1.053 compartment density for om [outer membrane] + 1.053 compartment density for cell [cell]. TRPtex_iso1_enzyme concentration (µmol), encoded by phoE.
- macromolecule b1377 (P77747) [outer membrane] + 47.52 rev efficiency 3HPPtex_iso3_enzyme [cytosol] => 0.377 compartment density for om [outer membrane] + 0.377 compartment density for cell [cell]. 3HPPtex_iso3_enzyme concentration (µmol), encoded by ompN.
- 3 macromolecule b0929 (P02931) [outer membrane] + 586.08 rev efficiency DGSNtex_iso2_enzyme [cytosol] => 1.086 compartment density for om [outer membrane] + 1.086 compartment density for cell [cell]. DGSNtex_iso2_enzyme concentration (µmol), encoded by ompF.
- macromolecule b1377 (P77747) [outer membrane] + 47.52 rev efficiency G3PStex_iso3_enzyme [cytosol] => 0.377 compartment density for om [outer membrane] + 0.377 compartment density for cell [cell]. G3PStex_iso3_enzyme concentration (µmol), encoded by ompN.
- macromolecule b1377 (P77747) [outer membrane] + 47.52 rev efficiency UMPtex_iso3_enzyme [cytosol] => 0.377 compartment density for om [outer membrane] + 0.377 compartment density for cell [cell]. UMPtex_iso3_enzyme concentration (µmol), encoded by ompN.
- 3 macromolecule b0929 (P02931) [outer membrane] + 435.6 rev efficiency AMPtex_iso2_enzyme [cytosol] => 1.086 compartment density for om [outer membrane] + 1.086 compartment density for cell [cell]. AMPtex_iso2_enzyme concentration (µmol), encoded by ompF.
- 3 macromolecule b2215 (P06996) [outer membrane] + 609.84 rev efficiency MELIBtex_iso4_enzyme [cytosol] => 1.101 compartment density for om [outer membrane] + 1.101 compartment density for cell [cell]. MELIBtex_iso4_enzyme concentration (µmol), encoded by ompC.
- 3 macromolecule b2215 (P06996) [outer membrane] + 609.84 rev efficiency G3PEtex_iso4_enzyme [cytosol] => 1.101 compartment density for om [outer membrane] + 1.101 compartment density for cell [cell]. G3PEtex_iso4_enzyme concentration (µmol), encoded by ompC.
- 3 macromolecule b0241 (P02932) [outer membrane] + 110.88 rev efficiency AMPtex_iso1_enzyme [cytosol] => 1.053 compartment density for om [outer membrane] + 1.053 compartment density for cell [cell]. AMPtex_iso1_enzyme concentration (µmol), encoded by phoE.
- 3 macromolecule b0241 (P02932) [outer membrane] + 110.88 rev efficiency SERtex_iso1_enzyme [cytosol] => 1.053 compartment density for om [outer membrane] + 1.053 compartment density for cell [cell]. SERtex_iso1_enzyme concentration (µmol), encoded by phoE.
- 3 macromolecule b0241 (P02932) [outer membrane] + 110.88 rev efficiency ACGAM1Ptex_iso1_enzyme [cytosol] => 1.053 compartment density for om [outer membrane] + 1.053 compartment density for cell [cell]. ACGAM1Ptex_iso1_enzyme concentration (µmol), encoded by phoE.
- 3 macromolecule b0241 (P02932) [outer membrane] + 110.88 rev efficiency 26DAHtex_iso1_enzyme [cytosol] => 1.053 compartment density for om [outer membrane] + 1.053 compartment density for cell [cell]. 26DAHtex_iso1_enzyme concentration (µmol), encoded by phoE.
- 3 macromolecule b0241 (P02932) [outer membrane] + 110.88 rev efficiency ASNtex_iso1_enzyme [cytosol] => 1.053 compartment density for om [outer membrane] + 1.053 compartment density for cell [cell]. ASNtex_iso1_enzyme concentration (µmol), encoded by phoE.
- 3 macromolecule b0241 (P02932) [outer membrane] + 110.88 rev efficiency PNTOtex_iso1_enzyme [cytosol] => 1.053 compartment density for om [outer membrane] + 1.053 compartment density for cell [cell]. PNTOtex_iso1_enzyme concentration (µmol), encoded by phoE.
- 3 macromolecule b0929 (P02931) [outer membrane] + 435.6 rev efficiency GAL1Ptex_iso2_enzyme [cytosol] => 1.086 compartment density for om [outer membrane] + 1.086 compartment density for cell [cell]. GAL1Ptex_iso2_enzyme concentration (µmol), encoded by ompF.
- 3 macromolecule b0929 (P02931) [outer membrane] + 435.6 rev efficiency 23CGMPtex_iso2_enzyme [cytosol] => 1.086 compartment density for om [outer membrane] + 1.086 compartment density for cell [cell]. 23CGMPtex_iso2_enzyme concentration (µmol), encoded by ompF.
- 3 macromolecule b0929 (P02931) [outer membrane] + 586.08 rev efficiency CGLYtex_iso2_enzyme [cytosol] => 1.086 compartment density for om [outer membrane] + 1.086 compartment density for cell [cell]. CGLYtex_iso2_enzyme concentration (µmol), encoded by ompF.
- 3 macromolecule b2215 (P06996) [outer membrane] + 435.6 rev efficiency G1Ptex_iso4_enzyme [cytosol] => 1.101 compartment density for om [outer membrane] + 1.101 compartment density for cell [cell]. G1Ptex_iso4_enzyme concentration (µmol), encoded by ompC.
- 3 macromolecule b0241 (P02932) [outer membrane] + 110.88 rev efficiency TYMtex_iso1_enzyme [cytosol] => 1.053 compartment density for om [outer membrane] + 1.053 compartment density for cell [cell]. TYMtex_iso1_enzyme concentration (µmol), encoded by phoE.
- 3 macromolecule b0929 (P02931) [outer membrane] + 586.08 rev efficiency ILEtex_iso2_enzyme [cytosol] => 1.086 compartment density for om [outer membrane] + 1.086 compartment density for cell [cell]. ILEtex_iso2_enzyme concentration (µmol), encoded by ompF.
- macromolecule b1377 (P77747) [outer membrane] + 47.52 rev efficiency XANtex_iso3_enzyme [cytosol] => 0.377 compartment density for om [outer membrane] + 0.377 compartment density for cell [cell]. XANtex_iso3_enzyme concentration (µmol), encoded by ompN.
- 3 macromolecule b2215 (P06996) [outer membrane] + 435.6 rev efficiency UMPtex_iso4_enzyme [cytosol] => 1.101 compartment density for om [outer membrane] + 1.101 compartment density for cell [cell]. UMPtex_iso4_enzyme concentration (µmol), encoded by ompC.
- 3 macromolecule b0929 (P02931) [outer membrane] + 586.08 rev efficiency PHEtex_iso2_enzyme [cytosol] => 1.086 compartment density for om [outer membrane] + 1.086 compartment density for cell [cell]. PHEtex_iso2_enzyme concentration (µmol), encoded by ompF.
- 3 macromolecule b2215 (P06996) [outer membrane] + 435.6 rev efficiency GLYCAtex_iso4_enzyme [cytosol] => 1.101 compartment density for om [outer membrane] + 1.101 compartment density for cell [cell]. GLYCAtex_iso4_enzyme concentration (µmol), encoded by ompC.
- 3 macromolecule b0241 (P02932) [outer membrane] + 110.88 rev efficiency MMETtex_iso1_enzyme [cytosol] => 1.053 compartment density for om [outer membrane] + 1.053 compartment density for cell [cell]. MMETtex_iso1_enzyme concentration (µmol), encoded by phoE.
- 3 macromolecule b2215 (P06996) [outer membrane] + 435.6 rev efficiency SUCCtex_iso4_enzyme [cytosol] => 1.101 compartment density for om [outer membrane] + 1.101 compartment density for cell [cell]. SUCCtex_iso4_enzyme concentration (µmol), encoded by ompC.
- macromolecule b1377 (P77747) [outer membrane] + 47.52 rev efficiency CS1tex_iso3_enzyme [cytosol] => 0.377 compartment density for om [outer membrane] + 0.377 compartment density for cell [cell]. CS1tex_iso3_enzyme concentration (µmol), encoded by ompN.
- 3 macromolecule b0241 (P02932) [outer membrane] + 110.88 rev efficiency CYNTtex_iso1_enzyme [cytosol] => 1.053 compartment density for om [outer membrane] + 1.053 compartment density for cell [cell]. CYNTtex_iso1_enzyme concentration (µmol), encoded by phoE.
- 3 macromolecule b0241 (P02932) [outer membrane] + 110.88 rev efficiency DALAtex_iso1_enzyme [cytosol] => 1.053 compartment density for om [outer membrane] + 1.053 compartment density for cell [cell]. DALAtex_iso1_enzyme concentration (µmol), encoded by phoE.
- 3 macromolecule b2215 (P06996) [outer membrane] + 609.84 rev efficiency DMStex_iso4_enzyme [cytosol] => 1.101 compartment density for om [outer membrane] + 1.101 compartment density for cell [cell]. DMStex_iso4_enzyme concentration (µmol), encoded by ompC.
- 3 macromolecule b0929 (P02931) [outer membrane] + 435.6 rev efficiency MSO3tex_iso2_enzyme [cytosol] => 1.086 compartment density for om [outer membrane] + 1.086 compartment density for cell [cell]. MSO3tex_iso2_enzyme concentration (µmol), encoded by ompF.
- 3 macromolecule b2215 (P06996) [outer membrane] + 435.6 rev efficiency UDPGALtex_iso4_enzyme [cytosol] => 1.101 compartment density for om [outer membrane] + 1.101 compartment density for cell [cell]. UDPGALtex_iso4_enzyme concentration (µmol), encoded by ompC.
- 3 macromolecule b0929 (P02931) [outer membrane] => 1.086 compartment density for om [outer membrane] + 1.086 compartment density for cell [cell]. ARBTtex_iso2_enzyme concentration (µmol), encoded by ompF.
- 3 macromolecule b0929 (P02931) [outer membrane] + 435.6 rev efficiency CUtex_iso2_enzyme [cytosol] => 1.086 compartment density for om [outer membrane] + 1.086 compartment density for cell [cell]. CUtex_iso2_enzyme concentration (µmol), encoded by ompF.
- macromolecule b1377 (P77747) [outer membrane] + 47.52 rev efficiency G6Ptex_iso3_enzyme [cytosol] => 0.377 compartment density for om [outer membrane] + 0.377 compartment density for cell [cell]. G6Ptex_iso3_enzyme concentration (µmol), encoded by ompN.
- macromolecule b1377 (P77747) [outer membrane] + 47.52 rev efficiency PYDAMtex_iso3_enzyme [cytosol] => 0.377 compartment density for om [outer membrane] + 0.377 compartment density for cell [cell]. PYDAMtex_iso3_enzyme concentration (µmol), encoded by ompN.
- 3 macromolecule b2215 (P06996) [outer membrane] + 435.6 rev efficiency D_LACtex_iso4_enzyme [cytosol] => 1.101 compartment density for om [outer membrane] + 1.101 compartment density for cell [cell]. D_LACtex_iso4_enzyme concentration (µmol), encoded by ompC.
- macromolecule b1377 (P77747) [outer membrane] + 47.52 rev efficiency FRUtex_iso3_enzyme [cytosol] => 0.377 compartment density for om [outer membrane] + 0.377 compartment density for cell [cell]. FRUtex_iso3_enzyme concentration (µmol), encoded by ompN.
- 3 macromolecule b0241 (P02932) [outer membrane] + 110.88 rev efficiency 3AMPtex_iso1_enzyme [cytosol] => 1.053 compartment density for om [outer membrane] + 1.053 compartment density for cell [cell]. 3AMPtex_iso1_enzyme concentration (µmol), encoded by phoE.
- 3 macromolecule b0929 (P02931) [outer membrane] + 435.6 rev efficiency MALtex_iso2_enzyme [cytosol] => 1.086 compartment density for om [outer membrane] + 1.086 compartment density for cell [cell]. MALtex_iso2_enzyme concentration (µmol), encoded by ompF.
- macromolecule b1377 (P77747) [outer membrane] + 47.52 rev efficiency N2Otex_iso3_enzyme [cytosol] => 0.377 compartment density for om [outer membrane] + 0.377 compartment density for cell [cell]. N2Otex_iso3_enzyme concentration (µmol), encoded by ompN.
- 3 macromolecule b0929 (P02931) [outer membrane] + 435.6 rev efficiency R5Ptex_iso2_enzyme [cytosol] => 1.086 compartment density for om [outer membrane] + 1.086 compartment density for cell [cell]. R5Ptex_iso2_enzyme concentration (µmol), encoded by ompF.
- 3 macromolecule b0929 (P02931) [outer membrane] + 435.6 rev efficiency PYRtex_iso2_enzyme [cytosol] => 1.086 compartment density for om [outer membrane] + 1.086 compartment density for cell [cell]. PYRtex_iso2_enzyme concentration (µmol), encoded by ompF.
- macromolecule b1377 (P77747) [outer membrane] + 47.52 rev efficiency TREtex_iso3_enzyme [cytosol] => 0.377 compartment density for om [outer membrane] + 0.377 compartment density for cell [cell]. TREtex_iso3_enzyme concentration (µmol), encoded by ompN.
- 3 macromolecule b0929 (P02931) [outer membrane] + 586.08 rev efficiency DSERtex_iso2_enzyme [cytosol] => 1.086 compartment density for om [outer membrane] + 1.086 compartment density for cell [cell]. DSERtex_iso2_enzyme concentration (µmol), encoded by ompF.
- 3 macromolecule b0241 (P02932) [outer membrane] + 110.88 rev efficiency 23DAPPAtex_iso1_enzyme [cytosol] => 1.053 compartment density for om [outer membrane] + 1.053 compartment density for cell [cell]. 23DAPPAtex_iso1_enzyme concentration (µmol), encoded by phoE.
- 3 macromolecule b0929 (P02931) [outer membrane] + 586.08 rev efficiency RIBtex_iso2_enzyme [cytosol] => 1.086 compartment density for om [outer membrane] + 1.086 compartment density for cell [cell]. RIBtex_iso2_enzyme concentration (µmol), encoded by ompF.
- 3 macromolecule b0929 (P02931) [outer membrane] + 586.08 rev efficiency GLYtex_iso2_enzyme [cytosol] => 1.086 compartment density for om [outer membrane] + 1.086 compartment density for cell [cell]. GLYtex_iso2_enzyme concentration (µmol), encoded by ompF.
- 3 macromolecule b0929 (P02931) [outer membrane] + 435.6 rev efficiency BUTSO3tex_iso2_enzyme [cytosol] => 1.086 compartment density for om [outer membrane] + 1.086 compartment density for cell [cell]. BUTSO3tex_iso2_enzyme concentration (µmol), encoded by ompF.
- 3 macromolecule b2215 (P06996) [outer membrane] + 609.84 rev efficiency CMtex_iso4_enzyme [cytosol] => 1.101 compartment density for om [outer membrane] + 1.101 compartment density for cell [cell]. CMtex_iso4_enzyme concentration (µmol), encoded by ompC.
- 3 macromolecule b0929 (P02931) [outer membrane] + 435.6 rev efficiency ACGAL1Ptex_iso2_enzyme [cytosol] => 1.086 compartment density for om [outer membrane] + 1.086 compartment density for cell [cell]. ACGAL1Ptex_iso2_enzyme concentration (µmol), encoded by ompF.
- 3 macromolecule b0929 (P02931) [outer membrane] + 586.08 rev efficiency TMAOtex_iso2_enzyme [cytosol] => 1.086 compartment density for om [outer membrane] + 1.086 compartment density for cell [cell]. TMAOtex_iso2_enzyme concentration (µmol), encoded by ompF.
- macromolecule b1377 (P77747) [outer membrane] + 47.52 rev efficiency INSTtex_iso3_enzyme [cytosol] => 0.377 compartment density for om [outer membrane] + 0.377 compartment density for cell [cell]. INSTtex_iso3_enzyme concentration (µmol), encoded by ompN.
- 3 macromolecule b0929 (P02931) [outer membrane] + 586.08 rev efficiency ACGAtex_iso2_enzyme [cytosol] => 1.086 compartment density for om [outer membrane] + 1.086 compartment density for cell [cell]. ACGAtex_iso2_enzyme concentration (µmol), encoded by ompF.
- 3 macromolecule b0929 (P02931) [outer membrane] + 586.08 rev efficiency GLNtex_iso2_enzyme [cytosol] => 1.086 compartment density for om [outer membrane] + 1.086 compartment density for cell [cell]. GLNtex_iso2_enzyme concentration (µmol), encoded by ompF.
- macromolecule b1377 (P77747) [outer membrane] + 47.52 rev efficiency PYDXNtex_iso3_enzyme [cytosol] => 0.377 compartment density for om [outer membrane] + 0.377 compartment density for cell [cell]. PYDXNtex_iso3_enzyme concentration (µmol), encoded by ompN.
- 3 macromolecule b2215 (P06996) [outer membrane] + 609.84 rev efficiency DGSNtex_iso4_enzyme [cytosol] => 1.101 compartment density for om [outer membrane] + 1.101 compartment density for cell [cell]. DGSNtex_iso4_enzyme concentration (µmol), encoded by ompC.
- macromolecule b1377 (P77747) [outer membrane] + 47.52 rev efficiency GALCTNtex_iso3_enzyme [cytosol] => 0.377 compartment density for om [outer membrane] + 0.377 compartment density for cell [cell]. GALCTNtex_iso3_enzyme concentration (µmol), encoded by ompN.
- 3 macromolecule b0241 (P02932) [outer membrane] + 110.88 rev efficiency LEUtex_iso1_enzyme [cytosol] => 1.053 compartment density for om [outer membrane] + 1.053 compartment density for cell [cell]. LEUtex_iso1_enzyme concentration (µmol), encoded by phoE.
- 3 macromolecule b0929 (P02931) [outer membrane] + 586.08 rev efficiency 2DGLCtex_iso2_enzyme [cytosol] => 1.086 compartment density for om [outer membrane] + 1.086 compartment density for cell [cell]. 2DGLCtex_iso2_enzyme concentration (µmol), encoded by ompF.
- 3 macromolecule b0929 (P02931) [outer membrane] + 586.08 rev efficiency TYRtex_iso2_enzyme [cytosol] => 1.086 compartment density for om [outer membrane] + 1.086 compartment density for cell [cell]. TYRtex_iso2_enzyme concentration (µmol), encoded by ompF.
- 3 macromolecule b0241 (P02932) [outer membrane] + 110.88 rev efficiency XYLUtex_iso1_enzyme [cytosol] => 1.053 compartment density for om [outer membrane] + 1.053 compartment density for cell [cell]. XYLUtex_iso1_enzyme concentration (µmol), encoded by phoE.
- 3 macromolecule b0929 (P02931) [outer membrane] + 900 fwd efficiency CU2tex_iso2_enzyme [cytosol] + 435.6 rev efficiency CU2tex_iso2_enzyme [cytosol] => 1.086 compartment density for om [outer membrane] + 1.086 compartment density for cell [cell]. CU2tex_iso2_enzyme concentration (µmol), encoded by ompF.
- macromolecule b1377 (P77747) [outer membrane] + 47.52 fwd efficiency PSURItex_iso3_enzyme [cytosol] + 47.52 rev efficiency PSURItex_iso3_enzyme [cytosol] => 0.377 compartment density for om [outer membrane] + 0.377 compartment density for cell [cell]. PSURItex_iso3_enzyme concentration (µmol), encoded by ompN.
- macromolecule b1377 (P77747) [outer membrane] + 47.52 rev efficiency HXAtex_iso3_enzyme [cytosol] => 0.377 compartment density for om [outer membrane] + 0.377 compartment density for cell [cell]. HXAtex_iso3_enzyme concentration (µmol), encoded by ompN.
- 3 macromolecule b0241 (P02932) [outer membrane] + 110.88 rev efficiency SO2tex_iso1_enzyme [cytosol] => 1.053 compartment density for om [outer membrane] + 1.053 compartment density for cell [cell]. SO2tex_iso1_enzyme concentration (µmol), encoded by phoE.
- 3 macromolecule b0241 (P02932) [outer membrane] + 110.88 rev efficiency GLNtex_iso1_enzyme [cytosol] => 1.053 compartment density for om [outer membrane] + 1.053 compartment density for cell [cell]. GLNtex_iso1_enzyme concentration (µmol), encoded by phoE.
- 3 macromolecule b2215 (P06996) [outer membrane] + 609.84 rev efficiency 12PPDStex_iso4_enzyme [cytosol] => 1.101 compartment density for om [outer membrane] + 1.101 compartment density for cell [cell]. 12PPDStex_iso4_enzyme concentration (µmol), encoded by ompC.
- 3 macromolecule b2215 (P06996) [outer membrane] + 609.84 rev efficiency LCTStex_iso4_enzyme [cytosol] => 1.101 compartment density for om [outer membrane] + 1.101 compartment density for cell [cell]. LCTStex_iso4_enzyme concentration (µmol), encoded by ompC.
- macromolecule b1377 (P77747) [outer membrane] + 47.52 rev efficiency ACGAL1Ptex_iso3_enzyme [cytosol] => 0.377 compartment density for om [outer membrane] + 0.377 compartment density for cell [cell]. ACGAL1Ptex_iso3_enzyme concentration (µmol), encoded by ompN.
- 3 macromolecule b0929 (P02931) [outer membrane] + 586.08 rev efficiency CRNDtex_iso2_enzyme [cytosol] => 1.086 compartment density for om [outer membrane] + 1.086 compartment density for cell [cell]. CRNDtex_iso2_enzyme concentration (µmol), encoded by ompF.
- 3 macromolecule b0241 (P02932) [outer membrane] + 110.88 rev efficiency 23CGMPtex_iso1_enzyme [cytosol] => 1.053 compartment density for om [outer membrane] + 1.053 compartment density for cell [cell]. 23CGMPtex_iso1_enzyme concentration (µmol), encoded by phoE.
- macromolecule b1377 (P77747) [outer membrane] + 47.52 rev efficiency ALAALAtex_iso3_enzyme [cytosol] => 0.377 compartment density for om [outer membrane] + 0.377 compartment density for cell [cell]. ALAALAtex_iso3_enzyme concentration (µmol), encoded by ompN.
- 3 macromolecule b0241 (P02932) [outer membrane] + 110.88 rev efficiency UDPGALtex_iso1_enzyme [cytosol] => 1.053 compartment density for om [outer membrane] + 1.053 compartment density for cell [cell]. UDPGALtex_iso1_enzyme concentration (µmol), encoded by phoE.
- macromolecule b1377 (P77747) [outer membrane] + 47.52 rev efficiency IMPtex_iso3_enzyme [cytosol] => 0.377 compartment density for om [outer membrane] + 0.377 compartment density for cell [cell]. IMPtex_iso3_enzyme concentration (µmol), encoded by ompN.
- 3 macromolecule b2215 (P06996) [outer membrane] + 435.6 rev efficiency TMAtex_iso4_enzyme [cytosol] => 1.101 compartment density for om [outer membrane] + 1.101 compartment density for cell [cell]. TMAtex_iso4_enzyme concentration (µmol), encoded by ompC.
- macromolecule b1377 (P77747) [outer membrane] + 47.52 rev efficiency ALLtex_iso3_enzyme [cytosol] => 0.377 compartment density for om [outer membrane] + 0.377 compartment density for cell [cell]. ALLtex_iso3_enzyme concentration (µmol), encoded by ompN.
- 3 macromolecule b0241 (P02932) [outer membrane] + 110.88 rev efficiency FRUtex_iso1_enzyme [cytosol] => 1.053 compartment density for om [outer membrane] + 1.053 compartment density for cell [cell]. FRUtex_iso1_enzyme concentration (µmol), encoded by phoE.
- 3 macromolecule b0929 (P02931) [outer membrane] + 586.08 rev efficiency VALtex_iso2_enzyme [cytosol] => 1.086 compartment density for om [outer membrane] + 1.086 compartment density for cell [cell]. VALtex_iso2_enzyme concentration (µmol), encoded by ompF.
- 3 macromolecule b0929 (P02931) [outer membrane] + 586.08 rev efficiency METtex_iso2_enzyme [cytosol] => 1.086 compartment density for om [outer membrane] + 1.086 compartment density for cell [cell]. METtex_iso2_enzyme concentration (µmol), encoded by ompF.
- 3 macromolecule b0929 (P02931) [outer membrane] + 435.6 rev efficiency LYStex_iso2_enzyme [cytosol] => 1.086 compartment density for om [outer membrane] + 1.086 compartment density for cell [cell]. LYStex_iso2_enzyme concentration (µmol), encoded by ompF.